Valine, leucine and isoleucine biosynthesis - Variovorax sp. PAMC26660
KEGG pathway vaz00290
Organism: Variovorax sp. PAMC26660 (Prokaryotes > Bacteria > Betaproteobacteria > Variovorax)
Projected from a reference pathway through KEGG orthologs, so not all of it need apply to this organism.
Class: Metabolism > Amino acid metabolism

[Valine/isoleucine biosynthesis, pyruvate => valine / 2-oxobutanoate => isoleucine (module M00019, complete in this genome)]
(1) Pyruvate => (S)-2-Acetolactate. (S)-2-Acetolactate + CO2 <=> 2 Pyruvate (R00226, EC 2.2.1.6). Catalysed by acetolactate synthase I/II/III large subunit: H7F35_13725, H7F35_25285, ilvB (H7F35_26425), H7F35_27660, H7F35_33980; acetolactate synthase I/III small subunit: ilvN (H7F35_27665).
(2) (S)-2-Acetolactate <=> 3-Hydroxy-3-methyl-2-oxobutanoic acid (R05071, EC 1.1.1.86). Catalysed by ketol-acid reductoisomerase: ilvC (H7F35_27675).
(3) 3-Hydroxy-3-methyl-2-oxobutanoic acid <=> (R)-2,3-Dihydroxy-3-methylbutanoate. (R)-2,3-Dihydroxy-3-methylbutanoate + NADP+ <=> 3-Hydroxy-3-methyl-2-oxobutanoic acid + NADPH + H+ (R04440, EC 1.1.1.86). Catalysed by ketol-acid reductoisomerase: ilvC.
  Alternative to steps 2-3: (S)-2-Acetolactate => (R)-2,3-Dihydroxy-3-methylbutanoate. (R)-2,3-Dihydroxy-3-methylbutanoate + NADP+ <=> (S)-2-Acetolactate + NADPH + H+ (R04439, EC 1.1.1.86). Catalysed by ketol-acid reductoisomerase: ilvC.
(4) (R)-2,3-Dihydroxy-3-methylbutanoate => 3-Methyl-2-oxobutanoic acid. (R)-2,3-Dihydroxy-3-methylbutanoate <=> 3-Methyl-2-oxobutanoic acid + H2O (R04441, EC 4.2.1.9). Catalysed by dihydroxy-acid dehydratase: H7F35_13270, ilvD (H7F35_33090), H7F35_34245.
(5) 3-Methyl-2-oxobutanoic acid => L-Valine. L-Valine + 2-Oxoglutarate <=> 3-Methyl-2-oxobutanoic acid + L-Glutamate (R01214, EC 2.6.1.42). Catalysed by branched-chain amino acid aminotransferase: H7F35_13375.
(6) New starting compound: 2-Oxobutanoate => (S)-2-Aceto-2-hydroxybutanoate. Pyruvate + 2-Oxobutanoate <=> (S)-2-Aceto-2-hydroxybutanoate + CO2 (R08648, EC 2.2.1.6). Catalysed by acetolactate synthase I/II/III large subunit: H7F35_13725, H7F35_25285, ilvB, H7F35_27660, H7F35_33980; acetolactate synthase I/III small subunit: ilvN.
(7) (S)-2-Aceto-2-hydroxybutanoate <=> (R)-3-Hydroxy-3-methyl-2-oxopentanoate (R05069, EC 1.1.1.86). Catalysed by ketol-acid reductoisomerase: ilvC.
(8) (R)-3-Hydroxy-3-methyl-2-oxopentanoate <=> (R)-2,3-Dihydroxy-3-methylpentanoate. (R)-2,3-Dihydroxy-3-methylpentanoate + NADP+ <=> (R)-3-Hydroxy-3-methyl-2-oxopentanoate + NADPH + H+ (R05068, EC 1.1.1.86). Catalysed by ketol-acid reductoisomerase: ilvC.
(9) (R)-2,3-Dihydroxy-3-methylpentanoate => (S)-3-Methyl-2-oxopentanoic acid. (R)-2,3-Dihydroxy-3-methylpentanoate <=> (S)-3-Methyl-2-oxopentanoic acid + H2O (R05070, EC 4.2.1.9). Catalysed by dihydroxy-acid dehydratase: H7F35_13270, ilvD, H7F35_34245.
(10) (S)-3-Methyl-2-oxopentanoic acid => L-Isoleucine. L-Isoleucine + 2-Oxoglutarate <=> (S)-3-Methyl-2-oxopentanoic acid + L-Glutamate (R02199, EC 2.6.1.42). Catalysed by branched-chain amino acid aminotransferase: H7F35_13375.

[Leucine biosynthesis, 2-oxoisovalerate => 2-oxoisocaproate (module M00432, complete in this genome)]
(1) 3-Methyl-2-oxobutanoic acid + Acetyl-CoA => alpha-Isopropylmalate. alpha-Isopropylmalate + CoA <=> Acetyl-CoA + 3-Methyl-2-oxobutanoic acid + H2O (R01213, EC 2.3.3.13). Catalysed by 2-isopropylmalate synthase: leuA (H7F35_27685), H7F35_27690.
(2) alpha-Isopropylmalate <=> (2R,3S)-3-Isopropylmalate. alpha-Isopropylmalate <=> 2-Isopropylmaleate + H2O (R03968, EC 4.2.1.33). Catalysed by 3-isopropylmalate/(R)-2-methylmalate dehydratase large subunit: leuC (H7F35_17745), leuC (H7F35_20140); 3-isopropylmalate/(R)-2-methylmalate dehydratase small subunit: leuD (H7F35_17740), leuD (H7F35_20135). Then: (2R,3S)-3-Isopropylmalate <=> 2-Isopropylmaleate + H2O (R04001, EC 4.2.1.33). Catalysed by 3-isopropylmalate/(R)-2-methylmalate dehydratase large subunit: leuC; 3-isopropylmalate/(R)-2-methylmalate dehydratase small subunit: leuD.
(3) (2R,3S)-3-Isopropylmalate => 4-Methyl-2-oxopentanoate. (2R,3S)-3-Isopropylmalate + NAD+ <=> (2S)-2-Isopropyl-3-oxosuccinate + NADH + H+ (R04426, EC 1.1.1.85). Catalysed by 3-isopropylmalate dehydrogenase: leuB (H7F35_20130). Then: 4-Methyl-2-oxopentanoate + CO2 <=> (2S)-2-Isopropyl-3-oxosuccinate (R01652). Non-enzymatic.

[Isoleucine biosynthesis, pyruvate => 2-oxobutanoate (module M00535, partly present)]
(1) Pyruvate => (R)-2-Methylmalate. Reaction R07399. No gene is listed for this step.
(2) (R)-2-Methylmalate => 2-Methylmaleate. (R)-2-Methylmalate <=> 2-Methylmaleate + H2O (R03896, EC 4.2.1.35). Catalysed by 3-isopropylmalate/(R)-2-methylmalate dehydratase large subunit: leuC; 3-isopropylmalate/(R)-2-methylmalate dehydratase small subunit: leuD.
(3) 2-Methylmaleate => D-erythro-3-Methylmalate. 2-Methylmaleate + H2O <=> D-erythro-3-Methylmalate (R03898, EC 4.2.1.35). Catalysed by 3-isopropylmalate/(R)-2-methylmalate dehydratase large subunit: leuC; 3-isopropylmalate/(R)-2-methylmalate dehydratase small subunit: leuD.
(4) D-erythro-3-Methylmalate => 2-Oxobutanoate. 2-Oxobutanoate + CO2 + NADH + H+ <=> D-erythro-3-Methylmalate + NAD+ (R00994, EC 1.1.1.85). Catalysed by 3-isopropylmalate dehydrogenase: leuB.

[Further reactions]
  L-Threonine => 2-Oxobutanoate. L-Threonine <=> 2-Oxobutanoate + Ammonia (R00996, EC 4.3.1.19). Catalysed by threonine dehydratase: H7F35_04315, H7F35_12890, H7F35_15755, ilvA (H7F35_17895).
  3-Methyl-2-oxobutanoic acid <=> L-Valine. L-Valine + Pyruvate <=> 3-Methyl-2-oxobutanoic acid + L-Alanine (R01215, EC 2.6.1.66). Catalysed by alanine-synthesizing transaminase: H7F35_23500.
  L-Leucine <=> 4-Methyl-2-oxopentanoate. L-Leucine + 2-Oxoglutarate <=> 4-Methyl-2-oxopentanoate + L-Glutamate (R01090, EC 2.6.1.42). Catalysed by branched-chain amino acid aminotransferase: H7F35_13375.

[Compounds on the reference map, across all species]
Pyruvate; Acetyl-CoA; 2-Oxobutanoate; L-Leucine; 3-Methyl-2-oxobutanoic acid; L-Valine; L-Threonine; 4-Methyl-2-oxopentanoate; L-Isoleucine; (S)-3-Methyl-2-oxopentanoic acid; 2-Methylmaleate; alpha-Isopropylmalate; (R)-2-Methylmalate; 2-Isopropylmaleate; 3-Hydroxy-3-methyl-2-oxobutanoic acid; (2S)-2-Isopropyl-3-oxosuccinate; (R)-2,3-Dihydroxy-3-methylbutanoate; (2R,3S)-3-Isopropylmalate; (S)-2-Aceto-2-hydroxybutanoate; (R)-2,3-Dihydroxy-3-methylpentanoate; (S)-2-Acetolactate; D-erythro-3-Methylmalate; (R)-3-Hydroxy-3-methyl-2-oxopentanoate

[Modules complete in this genome]
  Valine/isoleucine biosynthesis, pyruvate => valine / 2-oxobutanoate => isoleucine (M00019)
  Isoleucine biosynthesis, threonine => 2-oxobutanoate => isoleucine (M00570)
  Leucine biosynthesis, 2-oxoisovalerate => 2-oxoisocaproate (M00432)

[Related pathways]
  Glycine, serine and threonine metabolism; Valine, leucine and isoleucine degradation; Pyruvate metabolism
